One subsystem of 45979.5 (emmamglass/ProbioticsAndWomensHealth), a genome-scale metabolic model of Nocardia pseudobrasiliensis: 17 reactions and 23 genes.
The model file names no subsystems; reactions are grouped by the subsystem or pathway that their identifiers have in BiGG, VMH, KEGG or MetaCyc, so a group may be only a fragment of its pathway.
Identifiers like ntp:CRH09_12315 are KEGG genes, often of other species, which seem to stand in for this genome's matching genes.

reaction | equation | compartment | EC | gene rule | PMID
RXN-6321 | 5-Formyltetrahydrofolate + H+ => H2O + 5-10-Methenyltetrahydrofolate | cytosol | 2.1.2.10 | ntp:CRH09_12315 or nde:NIDE1059 or nod:FOH10_15375 or htr:EPV75_09235 | -
N2-Formyl-N1-(5-phospho-D-ribosyl)glycinamide formyltransferase | Tetrahydrofolate + N-Formyl-GAR + 2 H+ <=> 5-10-Methenyltetrahydrofolate + GAR + H2O | cytosol | 2.1.2.2 | nod:FOH10_01155 or ssan:NX02_14290 | -
Methenyltetrahydrofolate Cyclohydrolase | H+ + 10-Formyltetrahydrofolate <=> H2O + 5-10-Methenyltetrahydrofolate | cytosol | 3.5.4.9 | ntp:CRH09_16900 or pbk:Back11_04660 | -
Methylenetetrahydrofolate Dehydrogenase (Nadp+) | NADPH + 5-10-Methenyltetrahydrofolate <=> NADP + 5-10-Methylenetetrahydrofolate | cytosol | 1.5.1.5 | ntp:CRH09_16900 or pbk:Back11_04660 | -
5-Methyltetrahydrofolate:Nad+ Oxidoreductase | 5-10-Methylenetetrahydrofolate + NADH + H+ <=> 5-Methyltetrahydrofolate + NAD | cytosol | 1.5.1.20 | ntp:CRH09_12585 or nod:FOH10_14780 or bbar:RHAL1_02630 | -
5,10-methylenetetrahydrofolate reductase (FADH)-(NADP) | NADPH + H+ + 5-10-Methylenetetrahydrofolate <=> NADP + 5-Methyltetrahydrofolate | cytosol | 1.5.1.20 | ntp:CRH09_12585 or nod:FOH10_14780 or bbar:RHAL1_02630 | -
5-Formiminotetrahydrofolate ammonia-lyase (cyclizing) | 5-Formiminotetrahydrofolate + 2 H+ <=> NH3 + 5-10-Methenyltetrahydrofolate | cytosol | 4.3.1.4 | gba:J421_2797 | -
5-Formyltetrahydrofolate Cyclo-Ligase | ATP + 5-Formyltetrahydrofolate => ADP + Phosphate + 5-10-Methenyltetrahydrofolate | cytosol | 6.3.3.2 | thef:E1B22_06155 or ntp:CRH09_35455 | -
5-Formyltetrahydrofolate:L-glutamate N-formiminotransferase | L-Glutamate + 5-Formyltetrahydrofolate => N-Formyl-L-glutamate + H+ + Tetrahydrofolate | cytosol | 2.1.2.5 | gba:J421_2797 | -
Formate--Tetrahydrofolate Ligase | ATP + Formate + Tetrahydrofolate <=> ADP + Phosphate + 10-Formyltetrahydrofolate | cytosol | 6.3.4.3 | asac:ATHSA_0965 | -
10-Formyltetrahydrofolate:L-methionyl-tRNA N-formyltransferase | L-Methionyl-tRNA + 10-Formyltetrahydrofolate <=> N-Formylmethionyl-tRNA + H+ + Tetrahydrofolate | cytosol | 2.1.2.9 | ntp:CRH09_05185 or tmr:Tmar_0918 or nod:FOH10_17175 or thef:E1B22_08265 | -
5,6,7,8-Tetrahydrofolate:Nadp+ Oxidoreductase | Folate + 2 NADPH + 2 H+ <=> 2 NADP + Tetrahydrofolate | cytosol | 1.5.1.3 | nah:F5544_08665 or orn:DV701_17960 or ntp:CRH09_35720 or fia:NA23_00130 | -
5,6,7,8-tetrahydrofolate:NADP+ oxidoreductase | NADP + Tetrahydrofolate <=> NADPH + H+ + Dihydrofolate | cytosol | 1.5.1.3 | nah:F5544_08665 or orn:DV701_17960 or ntp:CRH09_35720 or fia:NA23_00130 | -
Dihydrofolate:NAD+ oxidoreductase | NAD + Dihydrofolate <=> NADH + H+ + Folate | cytosol | 1.5.1.3 | nah:F5544_08665 or orn:DV701_17960 or ntp:CRH09_35720 or fia:NA23_00130 | -
5,6,7,8-Tetrahydrofolate:NAD+ oxidoreductase | 2 NAD + Tetrahydrofolate <=> 2 NADH + 2 H+ + Folate | cytosol | 1.5.1.3 | nah:F5544_08665 or orn:DV701_17960 or ntp:CRH09_35720 or fia:NA23_00130 | -
Dihydrofolate:NADP+ oxidoreductase | NADP + Dihydrofolate <=> NADPH + H+ + Folate | cytosol | 1.5.1.3 | nah:F5544_08665 or orn:DV701_17960 or ntp:CRH09_35720 or fia:NA23_00130 | -
5,6,7,8-Tetrahydrofolate:NAD+ oxidoreductase | NADH + H+ + Dihydrofolate <=> NAD + Tetrahydrofolate | cytosol | 1.5.1.3 | nah:F5544_08665 or orn:DV701_17960 or ntp:CRH09_35720 or fia:NA23_00130 | -

Genes: ntp:CRH09_12585, nod:FOH10_14780, bbar:RHAL1_02630, nod:FOH10_01155, ssan:NX02_14290, asac:ATHSA_0965, ntp:CRH09_16900, pbk:Back11_04660, ntp:CRH09_12315, nde:NIDE1059, nod:FOH10_15375, htr:EPV75_09235, ntp:CRH09_05185, tmr:Tmar_0918, nod:FOH10_17175, thef:E1B22_08265, nah:F5544_08665, orn:DV701_17960, ntp:CRH09_35720, fia:NA23_00130, thef:E1B22_06155, ntp:CRH09_35455, gba:J421_2797

Subsystem: One carbon pool by folate